One subsystem of AGORA2 Salmonella enterica subsp enterica serovar Enteritidis str 596866 70, a genome-scale metabolic model of Salmonella enterica subsp enterica serovar Enteritidis str 596866 70, version 2.01: 23 reactions and 18 genes.

1. 4-amino-4-deoxychorismate synthase, EC 2.6.1.85
   chorismate + L-glutamine => 4-amino-4-deoxychorismate + L-glutamate  (cytosol)
   Genes: 910415.3.3883_22.peg or 910415.3.929_21.peg

2. 4-aminobenzoate synthase, EC 4.1.3.38
   4-amino-4-deoxychorismate => 4-Aminobenzoate + H+ + Pyruvate  (cytosol)
   Genes: 910415.3.2218.peg

3. dihydropteroate synthase, EC 2.5.1.15
   2-Amino-4-hydroxy-6-hydroxymethyl-7,8-dihydropteridine + 4-Aminobenzoate => Dihydropteroate + H2O  (cytosol)
   Genes: SEEE6670_RS31530

4. dihydrofolate synthase, EC 6.3.2.12
   ATP + Dihydropteroate + L-glutamate => ADP + 7,8-Dihydrofolate + H+ + phosphate  (cytosol)
   Genes: 910415.3.274_11_19.peg

5. dihydrofolate reductase, EC 1.5.1.3
   7,8-Dihydrofolate + NADP+ <=> Folate + NADPH  (cytosol)
   Genes: SEEE6670_RS26890

6. Dihydrofolate Reductase, EC 1.5.1.3
   7,8-Dihydrofolate + H+ + NADPH <=> NADP+ + 5,6,7,8-Tetrahydrofolate  (cytosol)
   Genes: 910415.3.619_12.peg

7. TetrahydrofolateL-glutamate gamma-ligase (ADP-forming), EC 6.3.2.17
   ATP + L-glutamate + 5,6,7,8-Tetrahydrofolate => ADP + H+ + phosphate + Tetrahydrofolyl-[Glu](2)  (cytosol)
   Genes: 910415.3.274_11_19.peg

8. dihydropteroate synthase, EC 2.5.1.15
   2-Amino-4-hydroxy-6-hydroxymethyl-7,8-dihydropteridine diphosphate + 4-Aminobenzoate => Dihydropteroate + Diphosphate  (cytosol)
   Genes: 910415.3.1612.peg

9. Folylpolyglutamate Synthetase (10Fthf), EC 6.3.2.17
   10-Formyltetrahydrofolate + ATP + 4 L-glutamate => 10-formyltetrahydrofolate-[Glu](5) + ADP + 3 H2O + H+ + phosphate  (cytosol)
   Genes: SEEE6670_RS25265 and SEEE6670_RS25265

10. Meso-diaminopimelate D-dehydrogenase, EC 1.4.1.16
   meso-2,6-Diaminoheptanedioate + H2O + NADP+ <=> H+ + L-2-Amino-6-oxopimelate + NADPH + Ammonium  (cytosol)
   Genes: 910415.3.1320.peg or 910415.3.279.peg

11. Dihydroneopterin triphosphate pyrophosphatase, EC 3.6.1.-
   7,8-dihydroneopterin 3-triphosphate(4-) + H2O => Dihydroneopterin monophosphate + H+ + Diphosphate  (cytosol)

12. Dihydroneopterin monophosphate dephosphorylase, EC 3.6.1.-
   Dihydroneopterin monophosphate + H2O => Dihydroneopterin + phosphate  (cytosol)

13. dihydroneopterin aldolase, EC 4.1.2.25
   Dihydroneopterin => 2-Amino-4-hydroxy-6-hydroxymethyl-7,8-dihydropteridine + glycolaldehyde  (cytosol)
   Genes: 910415.3.1529_7.peg

14. 2-amino-4-hydroxy-6-hydroxymethyldihydropteridine diphosphokinase, EC 2.7.6.3
   2-Amino-4-hydroxy-6-hydroxymethyl-7,8-dihydropteridine + ATP => 2-Amino-4-hydroxy-6-hydroxymethyl-7,8-dihydropteridine diphosphate + AMP + H+  (cytosol)
   Genes: 910415.3.2977.peg

15. 5-Formethyltetrahydrofolate Cyclo-Ligase, EC 6.3.3.2
   5-formyltetrahydrofolate(2-) + ATP => ADP + 5,10-Methenyltetrahydrofolate + phosphate  (cytosol)
   Genes: SEEE6670_RS30395

16. Methenyltetrahydrofolate Cyclohydrolase, EC 3.5.4.9
   H2O + 5,10-Methenyltetrahydrofolate <=> 10-Formyltetrahydrofolate + H+  (cytosol)
   Genes: SEEE6670_RS44655 and SEEE6670_RS44655

17. formyltetrahydrofolate deformylase, EC 3.5.1.10
   10-Formyltetrahydrofolate + H2O => Formate + H+ + 5,6,7,8-Tetrahydrofolate  (cytosol)
   Genes: SEEE6670_RS37255

18. Methylenetetrahydrofolate Dehydrogenase (NADP), EC 1.5.1.5
   5,10-Methylenetetrahydrofolate + NADP+ <=> 5,10-Methenyltetrahydrofolate + NADPH  (cytosol)
   Genes: SEEE6670_RS44655 and SEEE6670_RS44655

19. methylenetetrahydrofolate reductase NADPH2, EC 1.5.1.20
   5-Methyltetrahydrofolate + NADP+ <=> 2 H+ + 5,10-Methylenetetrahydrofolate + NADPH  (cytosol)
   Genes: SEEE6670_RS32615

20. GTP 7, 8-8, 9-Dihydrolase, EC 3.5.4.16
   GTP + H2O => Formamidopyrimidine nucleoside triphosphate  (cytosol)
   Genes: SEEE6670_RS39220

21. Formamidopyrimidine Nucleoside Triphosphate 7, 8-8, 9-Dihydrolase, EC 3.5.4.16
   Formamidopyrimidine nucleoside triphosphate + H2O => 2,5-Diaminopyrimidine nucleoside triphosphate + Formate + H+  (cytosol)
   Genes: SEEE6670_RS39220

22. GTP 7, 8-8, 9-Dihydrolase, EC 3.5.4.16
   2,5-Diaminopyrimidine nucleoside triphosphate => 2,5-Diamino-6-(5-triphosphoryl-3,4-trihydroxy-2-oxopentyl)- amino-4-oxopyrimidine  (cytosol)
   Genes: SEEE6670_RS39220

23. 2-Amino-4-Hydroxy-6- (Erythro-1, 2, 3-Trihydroxypropyl) Dihydropteridine Triphosphate 7, 8-8, 9-Dihydrolase, EC 3.5.4.16
   7,8-dihydroneopterin 3-triphosphate(4-) + H2O => 2,5-Diamino-6-(5-triphosphoryl-3,4-trihydroxy-2-oxopentyl)- amino-4-oxopyrimidine  (cytosol)
   Genes: SEEE6670_RS39220

Subsystem: Folate metabolism